# Mycolic acid biosynthesis - Chlamydia trachomatis G/9301
KEGG pathway ctv00074
Organism: Chlamydia trachomatis G/9301 (Prokaryotes > Bacteria > Chlamydiota > Chlamydia)
Projected from a reference pathway through KEGG orthologs, so not all of it need apply to this organism.
Class: Metabolism > Lipid metabolism

Mycolic acids are alpha-alkyl, beta-hydroxy long-chain fatty acids, which are essential components of the cell walls of mycobacteria and related bacteria such as Nocardia and Rhodococcus. The structures of mycolic acids are composed of a meromycolic chain and an alpha-branch. Functional groups and carbon chain lengths vary depending on the genus, species and strain levels of bacteria. Corynebacteria also synthesize mycolic acids, called corynomycolic acids, which are shorter and less modified than mycobacterial mycolic acids. In mycobacteria, the biosynthetic pathway starts with de novo synthesis and elongation of fatty acids by FAS I and FAS II, respectively. FAS II products undergo further elongation, desaturation and modification to produce meromycolic acids, while carboxylation of very-long-chain acyl-CoA further elongated by FAS I yields carboxyacyl-CoA (alpha-branch). Mycolic beta-ketoester formed by condensation of the activated meromycolic chain and the carboxylated acyl chain, upon reduction, leads to the mature mycolate, TMM (trehalose monomycolate). Mycolyltransferase (Ag85) then catalyzes the transfer of a mycolate from TMM to the cell wall arabinogalactan and to other TMMs to form mAGP and TDM (trehalose dimycolate), respectively.

Reactions:
  Malonyl-CoA + Acyl-carrier protein => Malonyl-[acyl-carrier protein]. Malonyl-CoA + Acyl-carrier protein <=> CoA + Malonyl-[acyl-carrier protein] (R01626, EC 2.3.1.39). Catalysed by [acyl-carrier-protein] S-malonyltransferase: CTG9301_01225.
  Apo-[acyl-carrier protein] => Acyl-carrier protein. CoA + Apo-[acyl-carrier protein] <=> Adenosine 3',5'-bisphosphate + Acyl-carrier protein (R01625, EC 2.7.8.7). Catalysed by holo-[acyl-carrier protein] synthase: acpS (CTG9301_00515).

Other genes on the map:
  acpP (CTG9301_01215): acyl carrier protein [K02078]
